Valine, leucine, and isoleucine metabolism in Pseudomonas aeruginosa PAO1
Subsystem of pair3_60-190GAP (csiro/PLUM), a genome-scale metabolic model of Pseudomonas aeruginosa PAO1. It holds 16 reactions and 22 genes.
The model file names no subsystems; reactions are grouped by the subsystem or pathway that their identifiers have in BiGG, VMH, KEGG or MetaCyc, so a group may be only a fragment of its pathway.

1. isovaleryl-coA dehydrogenase
   FAD + Isovaleryl-CoA -> 3-Methylbut-2-enoyl-CoA + FADH2  (cytosol)
   Genes: liuA

2. dihydroxy-acid dehydratase (2,3-dihydroxy-3-methylbutanoate), EC 4.2.1.9
   (R)-2,3-Dihydroxy-3-methylbutanoate -> 3-Methyl-2-oxobutanoate + H2O  (cytosol)
   Genes: ilvD

3. 2-isopropylmalate synthase, EC 2.3.3.13
   3-Methyl-2-oxobutanoate + Acetyl-CoA + H2O -> 3-Carboxy-3-hydroxy-4-methylpentanoate + CoA + H+  (cytosol)
   Genes: PA1217 or leuA

4. 2-isopropylmalate hydratase, EC 4.2.1.33
   2-Isopropylmaleate + H2O <-> 3-Carboxy-3-hydroxy-4-methylpentanoate  (cytosol)
   Genes: leuC and leuD

5. valine dehydrogenase, EC 1.4.1.23, 1.4.1.9
   H2O + NAD+ + L-Valine <-> 3-Methyl-2-oxobutanoate + H+ + NADH + Ammonium  (cytosol)
   Genes: ldh

6. valine transaminase, EC 2.6.1.42, 2.6.1.6
   2-Oxoglutarate + L-Valine <-> 3-Methyl-2-oxobutanoate + L-Glutamate  (cytosol)
   Genes: ilvE

7. isoleucine transaminase, EC 2.6.1.42
   2-Oxoglutarate + L-Isoleucine <-> (S)-3-Methyl-2-oxopentanoate + L-Glutamate  (cytosol)
   Genes: ilvE

8. leucine transaminase, EC 2.6.1.42, 2.6.1.6, 2.6.1.67
   2-Oxoglutarate + L-Leucine <-> 4-Methyl-2-oxopentanoate + L-Glutamate  (cytosol)
   Genes: ilvE

9. leucine transaminase (irreversible), EC 2.6.1.42, 2.6.1.6, 2.6.1.67
   4-Methyl-2-oxopentanoate + L-Glutamate -> 2-Oxoglutarate + L-Leucine  (cytosol)
   Genes: phhC or PA3139 or ilvE

10. L-leucine dehydrogenase, EC 1.4.1.9
   H2O + L-Leucine + NAD+ <-> 4-Methyl-2-oxopentanoate + H+ + NADH + Ammonium  (cytosol)
   Genes: ldh

11. L-leucine dehydrogenase
   4-Methyl-2-oxopentanoate + H+ + NADH + Ammonium -> H2O + L-Leucine + NAD+  (cytosol)
   Genes: ldh

12. methylglutaconyl-CoA hydratase
   3-Methylglutaconyl-CoA + H2O <-> Hydroxymethylglutaryl-CoA  (cytosol)
   Genes: liuC

13. methylmalonate-semialdehyde dehydrogenase, EC 1.2.1.27
   2-Methyl-3-oxopropanoate + CoA + NAD+ -> CO2 + NADH + Propanoyl-CoA  (cytosol)
   Genes: mmsA or PA0130 or PA0747

14. 3-oxoacid CoA-transferase (Succinyl-CoA: acetoacetate)
   Acetoacetate + Succinyl-CoA <-> Acetoacetyl-CoA + Succinate  (cytosol)
   Genes: dhcA

15. L-threonine deaminase, EC 4.3.1.19
   L-Threonine -> 2-Oxobutanoate + Ammonium  (cytosol)
   Genes: sdaB or sdaA or ilvA1 or (PA2683 and PA2683) or ilvA2 or ilvA1 or ilvA2

16. 2-aceto-2-hydroxybutanoate synthase, EC 2.2.1.6
   2-Oxobutanoate + H+ + Pyruvate -> (S)-2-Aceto-2-hydroxybutanoate + CO2  (cytosol)
   Genes: ilvH and ilvI